One subsystem of KBase model GCF_001267925.1, a genome-scale metabolic model of Herbaspirillum hiltneri N3: 15 reactions and 23 genes.
The model file names no subsystems; reactions are grouped by the subsystem or pathway that their identifiers have in BiGG, VMH, KEGG or MetaCyc, so a group may be only a fragment of its pathway.

1. L-Tyrosine:2-oxoglutarate aminotransferase, EC 2.6.1.1, 2.6.1.5, 2.6.1.57
   2-Oxoglutarate + L-Tyrosine ⇌ L-Glutamate + p-hydroxyphenylpyruvate  (cytosol)
   Genes: (F506_RS16440 and F506_RS04530 and F506_RS12395 and F506_RS14140 and F506_RS10490 and F506_RS13905 and F506_RS17695 and F506_RS10625 and F506_RS12620 and F506_RS05775 and F506_RS20335 and F506_RS15660) or (F506_RS03560 and F506_RS19260 and F506_RS21030)

2. 4-Hydroxyphenylpyruvate:oxygen oxidoreductase (hydroxylating,decarboxylating), EC 1.13.11.27
   O2 + p-hydroxyphenylpyruvate ⇌ CO2 + Homogentisate  (cytosol)
   Genes: F506_RS14215

3. chorismate pyruvate-lyase (4-hydroxybenzoate-forming), EC 4.1.3.40
   Chorismate → Pyruvate + 4-Hydroxybenzoate  (cytosol)
   Genes: F506_RS00820

4. solanesyl-diphosphate:4-hydroxybenzoate nonaprenyltransferase, EC 2.5.1.39
   4-Hydroxybenzoate + Solanesyl diphosphate ⇌ PPi + H+ + Nonaprenyl-4-hydroxybenzoate  (cytosol)
   Genes: F506_RS05885

5. all-trans-octaprenyl-diphosphate:4-hydroxybenzoate 3-octaprenyltransferase, EC 2.5.1.-, 2.5.1.39
   4-Hydroxybenzoate + Farnesylfarnesylgeraniol → PPi + H+ + 3-Octaprenyl-4-hydroxybenzoate  (cytosol)
   Genes: F506_RS05885

6. 3-octaprenyl-4-hydroxybenzoate carboxy-lyase, EC 4.1.1.-
   H+ + 3-Octaprenyl-4-hydroxybenzoate → CO2 + 2-Octaprenylphenol  (cytosol)
   Genes: F506_RS05785 or F506_RS01575

7. rxn03394, EC 1.14.13.-
   NADPH + O2 + H+ + 2-Octaprenylphenol → H2O + NADP + 2-Octaprenyl-6-hydroxyphenol  (cytosol)
   Genes: F506_RS01905

8. S-adenosyl-L-methionine:3-(all-trans-octaprenyl)benzene-1,2-diol 2-O-methyltransferase, EC 2.1.1.222
   S-Adenosyl-L-methionine + 2-Octaprenyl-6-hydroxyphenol ⇌ S-Adenosyl-homocysteine + H+ + 2-Octaprenyl-6-methoxyphenol  (cytosol)
   Genes: F506_RS21060

9. 3-demethylubiquinone-9 3-o-methyltransferase, EC 2.1.1.64
   S-Adenosyl-L-methionine + 2-Octaprenyl-3-methyl-5-hydroxy-6-methoxy-1,4-benzoquinone ⇌ S-Adenosyl-homocysteine + H+ + Ubiquinone-8  (cytosol)
   Genes: F506_RS21060

10. Chorismate hydroxymutase, EC 5.4.4.2, 5.4.99.6
   Chorismate → Isochorismate  (cytosol)

11. (1R,6R)-6-hydroxy-2-succinylcyclohexa-2,4-diene-1-carboxylate hydrolyase (2-succinylbenzoate-forming), EC 4.2.1.113
   SHCHC → H2O + Succinylbenzoate  (cytosol)

12. O-Succinylbenzoate:CoA ligase (AMP-forming), EC 6.2.1.26
   ATP + CoA + Succinylbenzoate → PPi + AMP + H+ + Succinylbenzoyl-CoA  (cytosol)

13. O-Succinylbenzoyl-CoA 1,4-dihydroxy-2-naphthoate-lyase, EC 4.1.3.36
   Succinylbenzoyl-CoA → CoA + 1-4-Dihydroxy-2-naphthoate  (cytosol)

14. rxn03397_c0, EC 2.1.1.201
   S-Adenosyl-L-methionine + 2-Octaprenyl-6-methoxy-1,4-benzoquinone → S-Adenosyl-homocysteine + H+ + 2-Octaprenyl-3-methyl-6-methoxy-1,4-benzoquinone  (cytosol)

15. 2-Octaprenyl-3-methyl-6-methoxy-1,4-benzoquinone ,NADPH2:oxygen oxidoreductase, EC 1.14.13.-
   NADPH + O2 + H+ + 2-Octaprenyl-3-methyl-6-methoxy-1,4-benzoquinone → H2O + NADP + 2-Octaprenyl-3-methyl-5-hydroxy-6-methoxy-1,4-benzoquinone  (cytosol)
   Genes: F506_RS03210

Subsystem: Ubiquinone and other terpenoid-quinone biosynthesis